AGORA2 Lactococcus lactis subsp lactis KF147: Starch and sucrose metabolism
Organism: Lactococcus lactis subsp lactis KF147
15 reactions and 12 genes.
Reactions are grouped by the subsystem they have in other AGORA2 strains.

1. Amylomaltase (maltotriose), EC 2.4.1.25
   Maltose + maltotriose => D-glucose + Maltotetraose  (cytoplasm)
   Genes: LLKF_RS03680

2. beta-glucosidase (methyl-alpha-D-glucoside), EC 3.2.1.21
   H2O + alpha-Methyl-D-glucoside <=> D-glucose + methanol  (cytoplasm)
   Genes: LLKF_RS00880 or LLKF_RS07255 or LLKF_RS08065 or LLKF_RS07875

3. beta-glucosidase, EC 3.2.1.21
   H2O + beta-Methylglucoside <=> D-glucose + methanol  (cytoplasm)
   Genes: LLKF_RS07875 or LLKF_RS08065 or LLKF_RS07255 or LLKF_RS00880

4. Maltose phosphorylase, EC 2.4.1.8
   Maltose + phosphate <=> beta D-Glucose 1-phosphate + D-glucose  (cytoplasm)
   Genes: LLKF_RS09175 and LLKF_RS09175

5. alpha,alpha-Trehalose:orthophosphate beta-D-glucosyltransferase, EC 2.4.1.64
   phosphate + Trehalose <=> beta D-Glucose 1-phosphate + D-glucose  (cytoplasm)
   Genes: LLKF_RS09175 and LLKF_RS09175

6. Amylomaltase (maltotetraose), EC 2.4.1.25
   Maltose + Maltotetraose => D-glucose + maltopentaose  (cytoplasm)
   Genes: LLKF_RS03680

7. Amylomaltase (maltopentaose), EC 2.4.1.25
   Maltose + maltopentaose => D-glucose + Maltohexaose  (cytoplasm)
   Genes: LLKF_RS03680

8. Amylomaltase (maltohexaose), EC 2.4.1.25
   Maltose + Maltohexaose => D-glucose + maltoheptaose  (cytoplasm)
   Genes: LLKF_RS03680

9. 1,4-beta-D-Glucan glucohydrolase, EC 3.2.1.21
   cellobiose + H2O => 2 D-glucose  (cytoplasm)
   Genes: LLKF_RS07875 or LLKF_RS07255 or LLKF_RS00880 or LLKF_RS08065

10. glycogen synthase (ADPGlc), EC 2.4.1.21
   ADP alpha-D-glucoside(2-) => ADP + Glycogen + H+  (cytoplasm)
   Genes: LLKF_RS03695

11. glycogen phosphorylase
   Glycogen + phosphate => D-Glucose 1-phosphate  (cytoplasm)
   Genes: LLKF_RS03700

12. trehalose 6-phosphate:phosphate b-D-glucosyltransferase, EC 2.4.1.216
   phosphate + alpha,alpha-Trehalose 6-phosphate <=> D-Glucose 1-phosphate + D-Glucose 6-phosphate  (cytoplasm)
   Genes: LLKF_RS02445

13. Alpha-Glucosidase, EC 3.2.1.20
   H2O + Maltose => 2 D-glucose  (cytoplasm)
   Genes: LLKF_RS09180

14. maltose-6-phosphate hydrolase, EC 3.2.1.122
   H2O + Maltose 6-phosphate => D-Glucose 6-phosphate + D-glucose  (cytoplasm)

15. maltose O-acetyltransferase, EC 2.3.1.79
   Acetyl-CoA + Maltose <=> Acetyl-maltose + CoA  (cytoplasm)
   Genes: LLKF_RS09190 or LLKF_RS06970